One subsystem of AGORA2 Escherichia coli KTE126, a genome-scale metabolic model of Escherichia coli KTE126, version 2.01: 36 reactions and 65 genes.

1. 6-phospho-beta-glucosidase, EC 3.2.1.86
   H2O + Salicin 6-phosphate -> 2-(Hydroxymethyl)phenol + D-Glucose 6-phosphate  (cytosol)
   Genes: A1YC_RS02645 or WP_001553397.1 or WP_000012597.1 or WP_001552947.1 or A1YC_RS17965 or A1YC_RS10205
   MetaNetX MNXR68225

2. alpha-D-Glucose 6-phosphate ketol-isomerase, EC 5.3.1.9
   D-Glucose 6-phosphate <-> beta-D-glucose 6-phosphate  (cytosol)
   Genes: WP_000789986.1 or A1YC_RS00390
   MetaNetX MNXR69084

3. beta-D-Glucose 6-phosphate ketol-isomerase, EC 5.3.1.9
   beta-D-glucose 6-phosphate <-> D-Fructose 6-phosphate  (cytosol)
   Genes: A1YC_RS00390 or WP_000789986.1
   MetaNetX MNXR82946

4. Phosphofructokinase, EC 2.7.1.11
   ATP + D-Fructose 6-phosphate -> ADP + D-Fructose 1,6-bisphosphate + H+  (cytosol)
   Genes: 1182713.3.2900_23.peg or 1182713.3.4706_22.peg
   MetaNetX MNXR102507

5. Fructose-Bisphosphate Aldolase, EC 4.1.2.13
   D-Fructose 1,6-bisphosphate <-> Dihydroxyacetone phosphate + Glyceraldehyde 3-phosphate  (cytosol)
   Genes: 1182713.3.1044_5.peg or 1182713.3.3408_4.peg
   Rhea 14732; KEGG R01068; MetaNetX MNXR99459

6. Triose-Phosphate Isomerase, EC 5.3.1.1
   Dihydroxyacetone phosphate <-> Glyceraldehyde 3-phosphate  (cytosol)
   Genes: 1182713.3.4709_45.peg
   KEGG R01015; MetaNetX MNXR104918

7. Glyceraldehyde-3-Phosphate Dehydrogenase, EC 1.2.1.12, 1.2.1.59
   Glyceraldehyde 3-phosphate + NAD+ + phosphate <-> 3-Phospho-D-glyceroyl phosphate + H+ + NADH  (cytosol)
   Rhea 10303; KEGG R01061; MetaNetX MNXR100040

8. Acylphosphatase, EC 3.6.1.7
   3-Phospho-D-glyceroyl phosphate + H2O -> 3-Phospho-D-glycerate + H+ + phosphate  (cytosol)
   Genes: A1YC_RS12935
   KEGG R01515; MetaNetX MNXR95410

9. Phosphoglycerate Kinase, EC 2.7.2.3
   3-Phospho-D-glycerate + ATP <-> 3-Phospho-D-glyceroyl phosphate + ADP  (cytosol)
   Genes: 1182713.3.1043_30.peg
   Rhea 14804; KEGG R01512; MetaNetX MNXR102538

10. Diphosphoglyceromutase, EC 5.4.2.4
   3-Phospho-D-glyceroyl phosphate <-> 2,3-bisphosphonato-D-glycerate(5-) + H+  (cytosol)
   Genes: A1YC_RS07310
   MetaNetX MNXR97765

11. Phosphoglycerate Mutase, EC 5.4.2.1, 5.4.2.11, 5.4.2.12
   D-Glycerate 2-phosphate <-> 3-Phospho-D-glycerate  (cytosol)
   Genes: 1182713.3.1876_33.peg or 1182713.3.418_33.peg
   Rhea 15904; KEGG R01518; MetaNetX MNXR102547

12. Fructose-Bisphosphatase, EC 3.1.3.11
   D-Fructose 1,6-bisphosphate + H2O -> D-Fructose 6-phosphate + phosphate  (cytosol)
   Genes: 1182713.3.1034_10.peg or 1182713.3.235_8.peg or 1182713.3.4715_10.peg
   MetaNetX MNXR99465

13. Glucose-6-Phosphate Isomerase, EC 5.3.1.9
   D-Glucose 6-phosphate <-> D-Fructose 6-phosphate  (cytosol)
   Genes: 1182713.3.4830_27.peg
   MetaNetX MNXR102535

14. Phosphoglucomutase, EC 5.4.2.2, 5.4.2.5, 5.4.2.8
   D-Glucose 1-phosphate <-> D-Glucose 6-phosphate  (cytosol)
   Genes: WP_001295873.1 or A1YC_RS14405
   KEGG R08639; MetaNetX MNXR102548

15. Salicin 6 phosphate glucohydrolase, EC 3.2.1.86
   H2O + Salicin 6-phosphate -> 2-(Hydroxymethyl)phenol + beta-D-glucose 6-phosphate  (cytosol)
   Genes: (A1YC_RS02645 or WP_000012597.1 or WP_001552947.1 or A1YC_RS10205 or A1YC_RS17965 or WP_001553397.1) or (A1YC_RS10205 or A1YC_RS17965 or WP_001552947.1 or WP_000012597.1 or WP_001553397.1 or A1YC_RS02645)
   MetaNetX MNXR54928

16. Arbutin 6-phosphate glucohydrolase, EC 3.2.1.86
   Arbutin 6-phosphate + H2O -> D-Glucose 6-phosphate + Hydroquinone  (cytosol)
   Genes: A1YC_RS02645 or WP_001553397.1 or WP_001552947.1 or WP_000012597.1 or A1YC_RS17965 or A1YC_RS10205
   MetaNetX MNXR80352

17. Arbutin 6-phosphate glucohydrolase, EC 3.2.1.86
   Arbutin 6-phosphate + H2O -> beta-D-glucose 6-phosphate + Hydroquinone  (cytosol)
   Genes: (A1YC_RS02645 or A1YC_RS10205 or A1YC_RS17965 or WP_000012597.1 or WP_001552947.1 or WP_001553397.1) or (A1YC_RS02645 or A1YC_RS10205 or A1YC_RS17965 or WP_001552947.1 or WP_000012597.1 or WP_001553397.1)
   MetaNetX MNXR79708

18. alcohol dehydrogenase (ethanol), EC 1.1.1.1, 1.1.1.71
   Ethanol + NAD+ <-> Acetaldehyde + H+ + NADH  (cytosol)
   Genes: (A1YC_RS14465 or A1YC_RS03290 or A1YC_RS15885 or WP_001519241.1 or WP_001058802.1 or A1YC_RS21930 or WP_001552574.1 or A1YC_RS11195 or A1YC_RS10335) or (WP_001058802.1 or A1YC_RS21930 or WP_001552574.1 or A1YC_RS10335 or A1YC_RS11195 or A1YC_RS14465 or A1YC_RS15885 or A1YC_RS03290 or WP_001519241.1)
   Rhea 25293; KEGG R00754; MetaNetX MNXR95725

19. Aldehyde Dehydrogenase (Acetaldehyde, NAD), EC 1.2.1.3, 1.2.1.5
   Acetaldehyde + H2O + NAD+ -> Acetate + 2 H+ + NADH  (cytosol)
   Genes: WP_000153502.1 or WP_001553600.1 or WP_001065567.1 or WP_001075696.1
   Rhea 25297; KEGG R00710; MetaNetX MNXR95749

20. Acetyl Coenzyme A Synthetase, EC 6.2.1.1
   Acetate + ATP + CoA -> Acetyl-CoA + AMP + Diphosphate  (cytosol)
   Genes: A1YC_RS22955 or WP_001552212.1
   Rhea 23179; KEGG R00235; MetaNetX MNXR95413

21. pyruvate dehydrogenase (dihydrolipoamide) reversible, EC 2.3.1.12
   S-Acetyldihydrolipoamide + CoA <-> Acetyl-CoA + dihydrolipoamide  (cytosol)
   Genes: A1YC_RS20695
   MetaNetX MNXR55828

22. pyruvate dehydrogenase (dihydrolipoamide dehydrogenase), EC 1.8.1.4
   dihydrolipoamide + NAD+ -> H+ + lipoamide + NADH  (cytosol)
   Genes: A1YC_RS20690 or A1YC_RS23125 or A1YC_RS20690 or A1YC_RS16020
   MetaNetX MNXR55548

23. aldehyde dehydrogenase D glyceraldehyde NAD
   D-Glyceraldehyde + H2O + NAD+ -> D-glycerate + 2 H+ + NADH  (cytosol)
   Genes: WP_001065567.1 or WP_001075696.1 or WP_000153502.1 or WP_001553600.1

24. 6-phospho-beta-glucosidase, EC 3.2.1.86
   6-Phospho-beta-D-glucosyl-(1,4)-D-glucose + H2O -> D-Glucose 6-phosphate + D-glucose  (cytosol)
   Genes: (A1YC_RS02645 or WP_001553397.1 or A1YC_RS10205 or A1YC_RS17965 or WP_000012597.1 or WP_001552947.1) or (WP_001553397.1 or A1YC_RS10205 or A1YC_RS17965 or WP_001552947.1 or WP_000012597.1 or A1YC_RS02645)
   MetaNetX MNXR93692

25. aldose 1-epimerase (glucose), reversible, EC 5.1.3.3
   beta D-glucose <-> D-glucose  (cytosol)
   Genes: (A1YC_RS14155 or WP_001167545.1) or A1YC_RS14140
   MetaNetX MNXR93728

26. Hexokinase (D-Glucose:ATP), EC 2.7.1.1, 2.7.1.2
   ATP + D-glucose -> ADP + D-Glucose 6-phosphate + H+  (cytosol)
   Genes: A1YC_RS05760 or WP_000170355.1
   Rhea 17828; KEGG R00299; MetaNetX MNXR100612

27. Enolase, EC 4.2.1.11
   D-Glycerate 2-phosphate <-> H2O + Phosphoenolpyruvate  (cytosol)
   Genes: 1182713.3.1200_3.peg or 1182713.3.4427_3.peg
   Rhea 10167; KEGG R00658; MetaNetX MNXR97932

28. Pyruvate Kinase, EC 2.7.1.40
   ADP + H+ + Phosphoenolpyruvate -> ATP + Pyruvate  (cytosol)
   Genes: 1182713.3.2852_36.peg or 1182713.3.3032_36.peg
   Rhea 18160; KEGG R00200; MetaNetX MNXR103371

29. L-Lactate Dehydrogenase, EC 1.1.1.27
   L-lactate + NAD+ <-> H+ + NADH + Pyruvate  (cytosol)
   Genes: A1YC_RS03215 or A1YC_RS03215
   Rhea 23447; KEGG R00703; MetaNetX MNXR101040

30. phosphoenolpyruvate synthase, EC 2.7.9.2
   ATP + H2O + Pyruvate -> AMP + 2 H+ + Phosphoenolpyruvate + phosphate  (cytosol)
   Genes: A1YC_RS09555 or WP_000069380.1
   MetaNetX MNXR4414

31. fructose-1-phosphate kinase, EC 2.7.1.56
   ATP + D-Fructose 1-phosphate -> ADP + D-Fructose 1,6-bisphosphate + H+  (cytosol)
   Genes: ((A1YC_RS06740 or WP_000091263.1) and unknown gene) or (WP_000053415.1 or A1YC_RS14150)
   MetaNetX MNXR2301

32. Glucose-1-phosphatase, irreversible
   D-Glucose 1-phosphate + H2O -> D-glucose + phosphate  (cytosol)
   Genes: A1YC_RS12800

33. glucose-1-phosphate adenylyltransferase, EC 2.7.7.27
   ATP + D-Glucose 1-phosphate + H+ -> ADP alpha-D-glucoside(2-) + Diphosphate  (cytosol)
   Genes: unknown gene and (WP_000253971.1 or A1YC_RS04060)
   MetaNetX MNXR33815

34. ATPD-glucose 6-phosphotransferase, EC 2.7.1.1
   ATP + beta D-glucose -> ADP + beta-D-glucose 6-phosphate + H+  (cytosol)
   Genes: WP_000170355.1 or A1YC_RS05760
   MetaNetX MNXR5673

35. 3-Phospho-D-erythronate hydro-lyase
   3-Phospho-D-erythronate <-> H2O + Phosphoenol-4-deoxy-3-tetrulosonate  (cytosol)
   Genes: WP_001553224.1 or A1YC_RS06285

36. Phosphofructokinase, EC 2.7.1.11
   ATP + D-Tagatose 6-phosphate -> ADP + H+ + D-Tagatose 1,6-biphosphate  (cytosol)
   Genes: ((A1YC_RS06740 or WP_000091263.1) and unknown gene) or A1YC_RS01005 or (A1YC_RS14150 or WP_000053415.1)
   MetaNetX MNXR4173

Genes: A1YC_RS02645, WP_001553397.1, WP_000012597.1, WP_001552947.1, A1YC_RS17965, A1YC_RS10205, A1YC_RS22955, WP_001552212.1, A1YC_RS12935, A1YC_RS14465, A1YC_RS03290, A1YC_RS15885, WP_001519241.1, WP_001058802.1, A1YC_RS21930, WP_001552574.1, A1YC_RS11195, A1YC_RS10335, WP_000153502.1, WP_001553600.1, WP_001065567.1, WP_001075696.1, A1YC_RS07310, 1182713.3.1200_3.peg, 1182713.3.4427_3.peg, 1182713.3.1044_5.peg, 1182713.3.3408_4.peg, 1182713.3.1034_10.peg, 1182713.3.235_8.peg, 1182713.3.4715_10.peg, A1YC_RS06740, WP_000091263.1, WP_000053415.1, A1YC_RS14150, A1YC_RS12800, WP_000789986.1, A1YC_RS00390, A1YC_RS14155, WP_001167545.1, A1YC_RS14140, WP_000253971.1, A1YC_RS04060, A1YC_RS05760, WP_000170355.1, A1YC_RS03215, A1YC_RS20695, A1YC_RS20690, A1YC_RS23125, A1YC_RS16020, WP_001553224.1, A1YC_RS06285, 1182713.3.2900_23.peg, 1182713.3.4706_22.peg, A1YC_RS01005, 1182713.3.4830_27.peg, 1182713.3.1043_30.peg, 1182713.3.1876_33.peg, 1182713.3.418_33.peg, WP_001295873.1, A1YC_RS14405, A1YC_RS09555, WP_000069380.1, 1182713.3.2852_36.peg, 1182713.3.3032_36.peg, 1182713.3.4709_45.peg

Subsystem: Glycolysis/gluconeogenesis